Lipopolysaccharide biosynthesis in Acinetobacter junii CIP 107470
Subsystem of AGORA2 Acinetobacter junii CIP 107470, a genome-scale metabolic model of Acinetobacter junii CIP 107470, version 2.01. It holds 30 reactions and 20 genes.

1. 3-deoxy-D-manno-octulosonic-acid 8-phosphate synthease, reversible, EC 2.5.1.55
   D-Arabinose 5-phosphate + H2O + Phosphoenolpyruvate ⇌ 3-Deoxy-D-manno-octulosonate 8-phosphate + phosphate  (cytosol)
   Genes: F953_RS07490

2. 3-deoxy-manno-octulosonate-8-phosphatase, EC 3.1.3.45
   H2O + 3-Deoxy-D-manno-octulosonate 8-phosphate → 3-Deoxy-D-manno-2-octulosonate + phosphate  (cytosol)
   Genes: H2677_RS05280 [WP_004913359.1] or F953_RS11640

3. 3-deoxy-manno-octulosonate cytidylyltransferase, EC 2.7.7.38
   CTP + 3-Deoxy-D-manno-2-octulosonate → CMP-3-deoxy-D-manno-octulosonate + Diphosphate  (cytosol)
   Genes: (WP_004911526.1 or F953_RS07935) or F953_RS15625

4. 3-deoxy-D-manno-octulosonic acid transferase, EC 2.4.99.13
   CMP-3-deoxy-D-manno-octulosonate + KDO-lipid IV(A) ⇌ CMP + H+ + KDO(2)-lipid IV(A)  (cytosol)
   Genes: F953_RS05830

5. Endotoxin Synthesis (lauroyl transferase), EC 2.3.1.-
   Dodecanoyl-ACP (n-C12:0ACP) + KDO(2)-lipid IV(A) → acyl carrier protein + KDO(2)-lipid IV(A) with laurate  (cytosol)
   Genes: F953_RS03820 or F953_RS08420 or F953_RS16225 or F953_RS12180

6. Endotoxin Synthesis (myristoyl transferase), EC 2.3.1.-
   KDO(2)-lipid IV(A) with laurate + Myristoyl-ACP (n-C14:0ACP) → acyl carrier protein + KDO(2)-lipid (A)  (cytosol)

7. heptosyltransferase I (LPS core synthesis), EC 2.4.1.-
   ADP-L-glycero-D-manno-heptose + KDO(2)-lipid (A) → ADP + H+ + heptosyl-kdo2-lipidA  (cytosol)

8. heptosyltransferase II (LPS core synthesis), EC 2.4.1.-
   ADP-L-glycero-D-manno-heptose + heptosyl-kdo2-lipidA → ADP + H+ + heptosyl-heptosyl-kdo2-lipidA  (cytosol)

9. LPS heptose kinase I (LPS core synthesis), EC 2.7.1.166
   ATP + heptosyl-heptosyl-kdo2-lipidA → ADP + H+ + phospho-heptosyl-heptosyl-kdo2-lipidA  (cytosol)

10. heptosyltransferase III (LPS core synthesis), EC 2.4.1.-
   ADP-L-glycero-D-manno-heptose + phospho-heptosyl-heptosyl-kdo2-lipidA → ADP + H+ + heptosyl-phospho-heptosyl-heptosyl-kdo2-lipidA  (cytosol)

11. LPS heptose kinase II (LPS core synthesis), EC 2.7.1.167
   ATP + heptosyl-phospho-heptosyl-heptosyl-kdo2-lipidA → ADP + H+ + phospho-heptosyl-phospho-heptosyl-heptosyl-kdo2-lipidA  (cytosol)

12. 3-deoxy-D-manno-octulosonic acid transferase III (LPS core biosynthesis), EC 2.4.99.12
   CMP-3-deoxy-D-manno-octulosonate + phospho-heptosyl-phospho-heptosyl-heptosyl-kdo2-lipidA → CMP + H+ + kdo-phospho-heptosyl-phospho-heptosyl-heptosyl-kdo2-lipidA  (cytosol)

13. rhamnosyltransferase I (LPS core biosynthesis), EC 2.4.1.-
   dTDP-L-rhamnose + kdo-phospho-heptosyl-phospho-heptosyl-heptosyl-kdo2-lipidA → dTDP + H+ + inner core oligosaccharide lipid A (E coli)  (cytosol)

14. glucosyltransferase I (LPS core synthesis), EC 2.4.1.-
   inner core oligosaccharide lipid A (E coli) + UDPglucose → glucosyl-inner core oligosaccharide lipid A + H+ + UDP  (cytosol)

15. galactosyltransferase I (LPS core synthesis), EC 2.4.1.-
   glucosyl-inner core oligosaccharide lipid A + UDPglucose → galactosyl-glucosyl-inner core oligosaccharide lipid A + H+ + UDP  (cytosol)

16. glucosyltransferase II (LPS core synthesis), EC 2.4.1.-
   galactosyl-glucosyl-inner core oligosaccharide lipid A + UDPglucose → glucosyl-galactosyl-glucosyl-inner core oligosaccharide lipid A + H+ + UDP  (cytosol)

17. glucosyltransferase III (LPS core synthesis), EC 2.4.1.-
   glucosyl-galactosyl-glucosyl-inner core oligosaccharide lipid A + UDPglucose → glucosyl-glucosyl-galactosyl-glucosyl-inner core oligosaccharide lipid A + H+ + UDP  (cytosol)

18. heptosyltransferase IV (LPS core synthesis), EC 2.4.1.56
   ADP-L-glycero-D-manno-heptose + glucosyl-glucosyl-galactosyl-glucosyl-inner core oligosaccharide lipid A → ADP + core oligosaccharide lipid A + H+  (cytosol)

19. 3-deoxy-D-manno-octulosonic acid transferase, EC 2.4.99.12
   CMP-3-deoxy-D-manno-octulosonate + 2,3,23-Tetrakis(beta-hydroxymyristoyl)-D-glucosaminyl-1,6-beta-D-glucosamine 1,4-bisphosphate → CMP + H+ + KDO-lipid IV(A)  (cytosol)
   Genes: F953_RS05830

20. sedoheptulose 7-phosphate isomerase (reversible), EC 5.3.1.-
   Sedoheptulose 7-phosphate ⇌ D-Glycero-D-manno-heptose 7-phosphate  (cytosol)

21. D-glycero-D-manno-heptose 7-phosphate kinase, EC 2.7.1.167, 2.7.7.70
   ATP + D-Glycero-D-manno-heptose 7-phosphate → ADP + D-Glycero-D-manno-heptose 1,7-bisphosphate + H+  (cytosol)

22. D-glycero-D-manno-heptose 1,7-bisphosphate phosphatase, EC 3.1.3.82, 3.1.3.83
   D-Glycero-D-manno-heptose 1,7-bisphosphate + H2O → D-Glycero-D-manno-heptose 1-phosphate + phosphate  (cytosol)

23. D-glycero-D-manno-hepose 1-phosphate adenyltransferase, EC 2.7.1.167, 2.7.7.70
   ATP + D-Glycero-D-manno-heptose 1-phosphate + H+ → ADP-D-glycero-D-manno-heptose + Diphosphate  (cytosol)

24. ADP-D-glycero-D-manno-heptose epimerase, EC 5.1.3.20
   ADP-D-glycero-D-manno-heptose → ADP-L-glycero-D-manno-heptose  (cytosol)

25. dTDP-4-dehydrorhamnose reductase, reversible, EC 1.1.1.133
   dTDP-4-dehydro-6-deoxy-L-mannose(2-) + H+ + NADPH ⇌ dTDP-L-rhamnose + NADP+  (cytosol)

26. UDP-3-O-acetylglucosamine deacetylase, EC 3.5.1.108
   H2O + UDP-3-O-(3-hydroxytetradecanoyl)-N-acetylglucosamine → Acetate + UDP-3-O-(3-hydroxytetradecanoyl)-D-glucosamine  (cytosol)
   Genes: F953_RS05925 or lpxC [WP_004909915.1]

27. UDP-3-O-(3-hydroxymyristoyl)glucosamine acyltransferase, EC 2.3.1.191
   (R)-3-Hydroxytetradecanoyl-[acyl-carrier protein] + UDP-3-O-(3-hydroxytetradecanoyl)-D-glucosamine → acyl carrier protein + H+ + UDP-2,3-bis(3-hydroxytetradecanoyl)glucosamine  (cytosol)
   Genes: F953_RS15650

28. Lipid A disaccaride synthase, EC 2.4.1.182
   2,3-Bis(3-hydroxytetradecanoyl)-beta-D-glucosaminyl 1-phosphate + UDP-2,3-bis(3-hydroxytetradecanoyl)glucosamine → H+ + Lipid A Disaccharide + UDP  (cytosol)
   Genes: WP_004915750.1 or F953_RS15800

29. Tetraacyldisaccharide 4kinase, EC 2.7.1.130
   ATP + Lipid A Disaccharide → ADP + H+ + 2,3,23-Tetrakis(beta-hydroxymyristoyl)-D-glucosaminyl-1,6-beta-D-glucosamine 1,4-bisphosphate  (cytosol)
   Genes: F953_RS07940 or WP_004911528.1

30. UDP-sugar hydrolase, EC 3.6.1.45
   H2O + UDP-2,3-bis(3-hydroxytetradecanoyl)glucosamine → 2 H+ + 2,3-Bis(3-hydroxytetradecanoyl)-beta-D-glucosaminyl 1-phosphate + UMP  (cytosol)
   Genes: WP_004912123.1 or F953_RS09075

Genes: F953_RS05830, F953_RS03820, F953_RS08420, F953_RS16225, F953_RS12180, WP_004911526.1, F953_RS07935, F953_RS15625, H2677_RS05280, F953_RS11640, F953_RS07490, WP_004915750.1, F953_RS15800, F953_RS07940, WP_004911528.1, F953_RS15650, F953_RS05925, lpxC, WP_004912123.1, F953_RS09075